Clostridium_15 (cgj-tang/MAMBO_MCMC_run): D-Glutamine and D-glutamate metabolism
Organism: an organism or community that the file does not name
3 reactions and 4 genes.
The model file names no subsystems; reactions are grouped by the subsystem or pathway that their identifiers have in BiGG, VMH, KEGG or MetaCyc, so a group may be only a fragment of its pathway.

reaction | equation | compartment | EC | gene rule | PMID
L-Glutamate racemase | L-Glutamate <-> D-Glutamate | cytosol_0 | 5.1.1.3 | kb|g.376.peg.1865 | -
UDP-N-acetylmuramoyl-L-alanine:D-glutamate ligase(ADP-forming) | ATP + D-Glutamate + UDP-N-acetylmuramoyl-L-alanine -> ADP + Phosphate + H+ + UDP-N-acetylmuramoyl-L-alanyl-D-glutamate | cytosol_0 | 6.3.2.9 | kb|g.376.peg.39 | -
UDP-N-acetylmuramate:L-alanine ligase (ADP-forming) | ATP + L-Alanine + UDP-MurNAc -> ADP + Phosphate + H+ + UDP-N-acetylmuramoyl-L-alanine | cytosol_0 | 6.3.2.8 | (kb|g.376.peg.83) or (kb|g.376.peg.1567) | -